biotin-carboxyl carrier protein assembly in an organism or community that the file does not name
Subsystem of BH (cumbof/muODE), a genome-scale metabolic model of an organism or community that the file does not name. It holds 6 reactions and 5 genes.

- Acetyl-CoA + carboxybiotin => Malonyl-CoA + BIOT in the cytosol. Acetyl-CoA carbon-dioxide ligase (EC 2.1.3.15), encoded by CP136423_1_2049.
- ATP + BIOT => PPi + Biotinyl-5-AMP in the cytosol. Biotin:CoA ligase (AMP-forming) (EC 6.3.4.15), encoded by CP136423_1_52.
- Biotinyl-5-AMP + Apo-[carboxylase] => H+ + AMP + Holo-[carboxylase] in the cytosol. Biotinyl-5'-AMP:apo-[carboxylase] ligase (AMP-forming) (EC 6.3.4.15), encoded by CP136423_1_52.
- ATP + H2CO3 + Holo-[carboxylase] => Phosphate + H+ + ADP + Carboxybiotin-carboxyl-carrier protein in the cytosol. biotin-carboxyl-carrier-protein:carbon-dioxide ligase (ADP-forming) (EC 6.3.4.14), encoded by CP136423_1_1893 or CP136423_1_2050 or CP136423_1_2635.
- Acetyl-CoA + Carboxybiotin-carboxyl-carrier protein => Malonyl-CoA + Holo-[carboxylase] in the cytosol. Acetyl-CoA:carbon-dioxide ligase (ADP-forming) (EC 2.1.3.15), encoded by CP136423_1_2049.
- ATP + BIOT + Apo-[acetyl-CoA carboxylase] => PPi + H+ + AMP + Holo-[acetyl-CoA carboxylase] in the cytosol. Biotin:apo-[acetyl-CoA:carbondioxide ligase (ADP-forming)] ligase (AMP-forming) (EC 6.3.4.15), encoded by CP136423_1_52.